One subsystem of AGORA2 Salmonella enterica subsp enterica serovar Agona str 58 E 08, a genome-scale metabolic model of Salmonella enterica subsp enterica serovar Agona str 58 E 08, version 2.01: 22 reactions and 24 genes.

1. 2-oxodipate:lipoamide 2-oxidoreductase(decarboxylating and acceptor-succinylating)
   2-oxoadipate(2-) + CoA + NAD+ => CO2 + glutaryl-CoA(5-) + NADH  (cytosol)
   Genes: WP_000972961.1

2. Lysine biosynthesis AAA pathway 2/AcetylCoA to Lysine
   N2-Acetyl-L-aminoadipyl-delta-phosphate + NADPH => N2-Acetyl-L-aminoadipate semialdehyde + NADP+ + phosphate  (cytosol)
   Genes: WP_001289141.1 or WP_000799940.1 or SA58_RS15025
   MetaNetX MNXR22677

3. N2-(D-1-carboxylethyl)-L-lysine:NADP+ oxidoreductase (L-lysine-forming)
   H2O + Lysopine + NADP+ <=> H+ + L-lysine + NADPH + Pyruvate  (cytosol)
   Genes: SA58_RS10295 or WP_000412193.1

4. Lysine 2,3-aminomutase (EC 5.4.3.2)
   L-lysine <=> (3S)-3,6-Diaminohexanoate  (cytosol)
   Genes: SA58_RS13150
   MetaNetX MNXR3345

5. lysine decarboxylase, EC 4.1.1.18
   H+ + L-lysine => 1,5-Diaminopentane + CO2  (cytosol)
   Genes: (WP_001278580.1 or WP_000978690.1) or SA58_RS16670 or SA58_RS25425
   MetaNetX MNXR3346

6. Cadaverine aminotranferase
   1,5-Diaminopentane + 2-Oxoglutarate => L-glutamate + H2O + H+ + Piperideine  (cytosol)

7. 5-aminopentanoate:2-oxoglutarate aminotransferase, EC 2.6.1.48
   5-Aminopentanoate + 2-Oxoglutarate <=> L-glutamate + 5-Oxopentanoate  (cytosol)
   MetaNetX MNXR30727

8. succinyldiaminopimelate transaminase, EC 2.6.1.17
   2-Oxoglutarate + N-Succinyl-LL-2,6-diaminoheptanedioate <=> L-glutamate + N-Succinyl-2-L-amino-6-oxoheptanedioate  (cytosol)
   Genes: 1265677.3.3730_8.peg
   MetaNetX MNXR32377

9. glutarate-semialdehyde:NAD+ oxidoreductase, EC 1.2.1.20
   H2O + NAD+ + 5-Oxopentanoate <=> Glutarate + 2 H+ + NADH  (cytosol)
   MetaNetX MNXR4009

10. glutaryl-CoA synthetase, EC 6.2.1.6
   ATP + CoA + Glutarate => ADP + glutaryl-CoA(5-) + phosphate  (cytosol)

11. Piperideine dehydrogenase, EC 1.5.1
   2 H2O + NAD+ + Piperideine => 5-Aminopentanoate + H+ + NADH  (cytosol)

12. Lysine racemase
   L-lysine <=> D-lysine  (cytosol)
   Genes: SA58_RS25690 or SA58_RS09415

13. D-2,6-Diaminohexanoic acid 5,6-aminomutase
   D-lysine <=> 2,5-Diaminohexanoate  (cytosol)
   Genes: WP_000045270.1

14. 4-hydroxy-tetrahydrodipicolinate synthase
   L-Aspartate 4-semialdehyde + Pyruvate <=> 4-hydroxy-tetrahydrodipicolinate + H2O + H+  (cytosol)
   Genes: 1265677.3.2088.peg

15. 4-hydroxy-tetrahydrodipicolinate reductase
   4-hydroxy-tetrahydrodipicolinate + H+ + NADH <=> H2O + NAD+ + 2,3,4,5-Tetrahydrodipicolinate  (cytosol)
   Genes: 1265677.3.1078.peg

16. tetrahydrodipicolinate succinylase, EC 2.3.1.117
   H2O + Succinyl-CoA + 2,3,4,5-Tetrahydrodipicolinate => CoA + N-Succinyl-2-L-amino-6-oxoheptanedioate  (cytosol)
   Genes: 1265677.3.4152.peg
   MetaNetX MNXR5036

17. N-acetyl-L,L-diaminopimelate deacetylase, EC 3.5.1.47
   H2O + N6-Acetyl-LL-2,6-diaminoheptanedioate <=> LL-2,6-Diaminoheptanedioate + Acetate  (cytosol)
   Genes: 1265677.3.4227_17.peg
   MetaNetX MNXR6536

18. diaminopimelate epimerase, EC 5.1.1.7
   LL-2,6-Diaminoheptanedioate <=> meso-2,6-Diaminoheptanedioate  (cytosol)
   Genes: SA58_RS25860 or WP_006499198.1
   MetaNetX MNXR1432

19. diaminopimelate decarboxylase, EC 4.1.1.20
   meso-2,6-Diaminoheptanedioate + H+ => CO2 + L-lysine  (cytosol)
   Genes: 1265677.3.3467_21.peg
   MetaNetX MNXR1430

20. HMR 6975, EC 2.1.1.43
   S-Adenosyl-L-methionine + Peptidyl-L-lysine => Protein N6-Methyl-L-Lysine + S-Adenosyl-L-homocysteine  (cytosol)
   Genes: SA58_RS18045
   Rhea 51739; KEGG R03875

21. S-Adenosyl-L-Methionine:Cytochrome-C-L-Lysine N6-Methyltransferase, EC 2.1.1.43
   Protein N6-Methyl-L-Lysine + S-Adenosyl-L-methionine => Protein N6,N6-dimethyl-L-lysine + S-Adenosyl-L-homocysteine  (cytosol)
   Genes: SA58_RS18045
   Rhea 54199; KEGG R04866

22. succinyl-diaminopimelate desuccinylase, EC 3.5.1.18
   H2O + N-Succinyl-LL-2,6-diaminoheptanedioate => LL-2,6-Diaminoheptanedioate + Succinate  (cytosol)
   Genes: 1265677.3.2082.peg
   MetaNetX MNXR4792

Subsystem: Lysine metabolism